One subsystem of Path2Models BMID000000141301, a genome-scale metabolic model of Deinococcus proteolyticus (strain ATCC 35074 / DSM 20540 / JCM 6276 / NBRC 101906 / NCIMB 13154 / VKM Ac-1939 / CCM 2703): 1 reaction and 3 genes.
The model assigns no subsystems; reactions are grouped by the KEGG pathway of their KEGG reaction, so a group may be only a fragment of its pathway. Arrows are two-way because the pipeline did not curate directions.

reaction | equation | compartment | EC | gene rule | PMID
retinyl-palmitate palmitohydrolase | H2O + all-trans-retinyl palmitate ⇌ H(+) + palmitate + all-trans-retinol | intracellular | 3.1.1.-, 3.1.1.1, 3.1.1.13, 3.1.1.21, 3.1.1.3, 3.1.1.64 | MetaCyc_GCFA_2588_MONOMER or MetaCyc_GCFA_536_MONOMER or MetaCyc_GCFA_1598_MONOMER | -

Subsystem: Retinol metabolism